gapfilled_cpd15533_c0 (C-CoMP-STC/GEM-mit1002): Pyrimidine metabolism
Organism: an organism or community that the file does not name
71 reactions and 32 genes.
The model file names no subsystems; reactions are grouped by the subsystem or pathway that their identifiers have in BiGG, VMH, KEGG or MetaCyc, so a group may be only a fragment of its pathway.

- ATP + CMP + H+ <=> ADP + CDP in the cytosol. ATP:CMP phosphotransferase (EC 2.7.4.14, 2.7.4.25), encoded by 2105.
- H2O + CDP => Phosphate + CMP + 2 H+ in the cytosol. CDP phosphohydrolase (EC 3.6.1.5, 3.6.1.6), encoded by 476.
- CDP + trdrd => H2O + dCDP + trdox in the cytosol. 2'-Deoxycytidine diphosphate:oxidized-thioredoxin 2'-oxidoreductase (EC 1.17.4.1), encoded by 2111 or 2110.
- ATP + dCDP <=> ADP + dCTP in the cytosol. ATP:dCDP phosphotransferase (EC 2.7.4.6), encoded by 2695.
- dCTP + Cytidine <=> CMP + H+ + dCDP in the cytosol. dCTP:cytidine 5'-phosphotransferase (EC 2.7.1.48), encoded by 3386.
- ATP + H+ + dCMP <=> ADP + dCDP in the cytosol. ATP:dCMP phosphotransferase (EC 2.7.4.14, 2.7.4.25), encoded by 2105.
- Uridine + dCTP <=> H+ + UMP + dCDP in the cytosol. dCTP:uridine 5'-phosphotransferase (EC 2.7.1.48), encoded by 3386.
- dATP + Uridine <=> H+ + UMP + dADP in the cytosol. dATP:uridine 5'-phosphotransferase (EC 2.7.1.48), encoded by 3386.
- H2O + UMP => Phosphate + Uridine in the cytosol. Uridine 5'-monophosphate phosphohydrolase (EC 3.1.3.5), encoded by 849 or 498 or 684.
- Uridine + TTP => H+ + UMP + dTDP in the cytosol. dTTP:uridine 5'-phosphotransferase (EC 2.7.1.48), encoded by 3386.
- dGTP + Uridine <=> H+ + UMP + dGDP in the cytosol. dGTP:uridine 5'-phosphotransferase (EC 2.7.1.48), encoded by 3386.
- ATP + H+ + UMP <=> ADP + UDP in the cytosol. ATP:UMP phosphotransferase (EC 2.7.4.14, 2.7.4.22, 2.7.4.4), encoded by 980.
- Uridine + dUTP <=> H+ + UMP + dUDP in the cytosol. dUTP:uridine 5'-phosphotransferase (EC 2.7.1.48), encoded by 3386.
- ITP + Uridine <=> H+ + IDP + UMP in the cytosol. ITP:uridine 5'-phosphotransferase (EC 2.7.1.48), encoded by 3386.
- ITP + Cytidine <=> CMP + H+ + IDP in the cytosol. ITP:cytidine 5'-phosphotransferase (EC 2.7.1.48), encoded by 3386.
- dUTP + Cytidine <=> CMP + H+ + dUDP in the cytosol. dUTP:cytidine 5'-phosphotransferase (EC 2.7.1.48), encoded by 3386.
- ATP + dUDP <=> ADP + dUTP in the cytosol. ATP:dUDP phosphotransferase (EC 2.7.4.6), encoded by 2695.
- ATP + H+ + dUMP <=> ADP + dUDP in the cytosol. ATP:dUMP phosphotransferase (EC 2.7.4.4, 2.7.4.9), encoded by 1669.
- dGTP + Cytidine <=> CMP + H+ + dGDP in the cytosol. dGTP:cytidine 5'-phosphotransferase (EC 2.7.1.48), encoded by 3386.
- ATP + dTDP <=> ADP + TTP in the cytosol. ATP:dTDP phosphotransferase (EC 2.7.4.6), encoded by 2695.
- TTP + Cytidine => CMP + H+ + dTDP in the cytosol. dTTP:cytidine 5'-phosphotransferase (EC 2.7.1.48), encoded by 3386.
- ATP + H+ + dTMP <=> ADP + dTDP in the cytosol. ATP:dTMP phosphotransferase (EC 2.7.4.12, 2.7.4.13, 2.7.4.9), encoded by 1669.
- UTP + Uridine => UDP + H+ + UMP in the cytosol. UTP:uridine 5'-phosphotransferase (EC 2.7.1.48), encoded by 3386.
- GTP + Uridine => GDP + H+ + UMP in the cytosol. GTP:uridine 5'-phosphotransferase (EC 2.7.1.48), encoded by 3386.
- ATP + Uridine => ADP + H+ + UMP in the cytosol. ATP:uridine 5'-phosphotransferase (EC 2.7.1.48), encoded by 3386.
- H2O + Uridine <=> Uracil + D-Ribose in the cytosol. Uridine ribohydrolase (EC 3.2.2.3, 3.2.2.8), no gene assigned.
- Uracil + PRPP => PPi + H+ + UMP in the cytosol. UMP:diphosphate phospho-alpha-D-ribosyltransferase (EC 2.4.2.9), encoded by 2792.
- O2 + Uracil + FMNH2 => FMN + (2Z)-3-(carbamoylamino)prop-2-eneperoxoic acid in the cytosol. uracil,FMNH2:oxygen oxidoreductase (uracil hydroxylating, ring-opening) (EC 1.14.99.46), encoded by 3356.
- H2O + (2Z)-3-(carbamoylamino)prop-2-eneperoxoic acid <=> H+ + Carbamate + (2Z)-3-aminoprop-2-eneperoxoic acid in the cytosol. (Z)-3-ureidoacrylate-peracid amidohydrolase (EC 3.5.1.-, 3.5.1.110), encoded by 3355.
- H2O + (2Z)-3-(carbamoylamino)prop-2-enoate <=> H+ + Carbamate + (2Z)-3-aminoprop-2-enoate in the cytosol. Ureidoacrylate amidohydrolase (EC 3.5.1.110), encoded by 3355.
- (2Z)-3-aminoprop-2-enoate => (2Z)-3-aminoprop-2-eneperoxoic acid in the cytosol. R09982, encoded by 3354.
- H2O + H+ + (2Z)-3-aminoprop-2-enoate => NH3 + 3-Oxopropanoate in the cytosol. R09983 (EC 3.5.1.-), encoded by 3353.
- NADP + Hydracrylic acid <=> NADPH + H+ + 3-Oxopropanoate in the cytosol. 3-hydroxypropionate:NADP+ oxidoreductase (EC 1.1.1.-, 1.1.1.298), encoded by 3352.
- Phosphate + Uridine <=> Uracil + Ribose 1-phosphate in the cytosol. Uridine:phosphate alpha-D-ribosyltransferase (EC 2.4.2.2, 2.4.2.3), no gene assigned.
- NAD + Hydrouracil <=> NADH + H+ + Uracil in the cytosol. 5,6-Dihydrouracil:NAD+ oxidoreductase (EC 1.3.1.1), no gene assigned.
- NADP + Hydrouracil <=> NADPH + H+ + Uracil in the cytosol. 5,6-Dihydrouracil:NADP+ oxidoreductase (EC 1.3.1.2), no gene assigned.
- dATP + Cytidine <=> CMP + H+ + dADP in the cytosol. dATP:cytidine 5'-phosphotransferase (EC 2.7.1.48), encoded by 3386.
- H2O + H+ + dCTP => NH3 + dUTP in the cytosol. dCTP aminohydrolase (EC 3.5.4.13), encoded by 2404.
- NADPH + H+ + trdox <=> NADP + trdrd in the cytosol. NADPH:oxidized-thioredoxin oxidoreductase (EC 1.6.4.5, 1.8.1.9), encoded by 1761.
- UDP + trdrd => H2O + dUDP + trdox in the cytosol. 2'-Deoxyuridine 5'-diphosphate:oxidized-thioredoxin 2'-oxidoreductase (EC 1.17.4.1), encoded by 2111 or 2110.
- ATP + CDP <=> ADP + CTP in the cytosol. ATP:CDP phosphotransferase (EC 2.7.4.6), encoded by 2695.
- H2O + CTP + H+ => NH3 + UTP in the cytosol. CTP aminohydrolase (EC 3.5.4.13), encoded by 2404.
- H2O + UTP => PPi + 2 H+ + UMP in the cytosol. Uridine triphosphate pyrophosphohydrolase (EC 3.6.1.19, 3.6.1.8), encoded by 775.
- H2O + ATP + L-Glutamine + UTP => ADP + Phosphate + L-Glutamate + CTP + 2 H+ in the cytosol. UTP:L-glutamine amido-ligase (ADP-forming) (EC 6.3.4.2), encoded by 928.
- H2O + CTP => PPi + CMP + 2 H+ in the cytosol. CTP diphosphohydrolase (diphosphate-forming) (EC 3.6.1.-, 3.6.1.65, 3.6.1.8), encoded by 775.
- ATP + NH3 + UTP => ADP + Phosphate + CTP + 2 H+ in the cytosol. UTP:ammonia ligase(ADP-forming) (EC 6.3.4.2), encoded by 928.
- UTP + Cytidine => UDP + CMP + H+ in the cytosol. UTP:cytidine 5'-phosphotransferase (EC 2.7.1.48), encoded by 3386.
- ATP + UDP <=> ADP + UTP in the cytosol. ATP:UDP phosphotransferase (EC 2.7.4.6), encoded by 2695.
- ATP + 2'-Deoxy-5-hydroxymethylcytidine-5'-diphosphate => ADP + 2'-Deoxy-5-hydroxymethylcytidine-5'-triphosphate in the cytosol. ATP:2'-deoxy-5-hydroxymethylcytidine-5'-diphosphate phosphotransferase (EC 2.7.4.6), encoded by 2695.
- H2O + dCMP => Phosphate + Deoxycytidine in the cytosol. 2'-Deoxycytidine 5'-monophosphate phosphohydrolase (EC 3.1.3.-, 3.1.3.5), encoded by 684 or 849 or 498.
- H2O + H+ + Deoxycytidine => NH3 + Deoxyuridine in the cytosol. Deoxycytidine aminohydrolase (EC 3.5.4.14, 3.5.4.5), encoded by 1839.
- ATP + Deoxyuridine => ADP + H+ + dUMP in the cytosol. ATP:deoxyuridine 5'-phosphotransferase (EC 2.7.1.21), encoded by 2788.
- H2O + dUMP => Phosphate + Deoxyuridine in the cytosol. 2'-Deoxyuridine 5'-monophosphate phosphohydrolase (EC 3.1.3.5), encoded by 684 or 849 or 498.
- 5-10-Methylenetetrahydrofolate + dUMP => dTMP + Dihydrofolate in the cytosol. 5,10-Methylenetetrahydrofolate:dUMP C-methyltransferase (EC 2.1.1.45), encoded by 631.
- H2O + dTMP => Phosphate + Thymidine in the cytosol. Thymidylate 5'-phosphohydrolase (EC 3.1.3.35, 3.1.3.5), encoded by 684 or 849 or 498.
- ATP + Thymidine => ADP + H+ + dTMP in the cytosol. ATP:thymidine 5'-phosphotransferase (EC 2.7.1.21), encoded by 2788.
- Phosphate + Thymidine <=> Thymine + deoxyribose-1-phosphate in the cytosol. thymidine:phosphate deoxy-alpha-D-ribosyltransferase (EC 2.4.2.2, 2.4.2.4), no gene assigned.
- PRPP + Orotate => PPi + H+ + Orotidylic acid in the cytosol. Orotidine-5'-phosphate:diphosphate phospho-alpha-D-ribosyl-transferase (EC 2.4.2.10), encoded by 3949.
- H+ + Orotidylic acid => CO2 + UMP in the cytosol. orotidine-5'-phosphate carboxy-lyase (UMP-forming) (EC 4.1.1.23), encoded by 2099.
- H2O + S-Dihydroorotate <=> H+ + N-Carbamoyl-L-aspartate in the cytosol. (S)-Dihydroorotate amidohydrolase (EC 3.5.2.3), encoded by 3628.
- H2O + CMP => Phosphate + Cytidine in the cytosol. Cytidine-5'-monophosphate phosphohydrolase (EC 3.1.3.5, 3.1.3.91), encoded by 849 or 498 or 684.
- GTP + Cytidine => GDP + CMP + H+ in the cytosol. GTP:cytidine 5'-phosphotransferase (EC 2.7.1.-, 2.7.1.48), encoded by 3386.
- ATP + Cytidine => ADP + CMP + H+ in the cytosol. ATP:cytidine 5'-phosphotransferase (EC 2.7.1.-, 2.7.1.213, 2.7.1.48), encoded by 3386.
- H2O + H+ + Cytidine => NH3 + Uridine in the cytosol. Cytidine aminohydrolase (EC 3.5.4.5), encoded by 1839.
- H2O + UppppU => UTP + H+ + UMP in the cytosol. P1,P4-bis(5'-uridyl)-tetraphosphate uridylohydrolase (EC 3.6.1.17), encoded by 723.
- H2O + UDP => Phosphate + 2 H+ + UMP in the cytosol. UDP phosphohydrolase (EC 3.6.1.5, 3.6.1.6), encoded by 476.
- H2O + 2 ATP + L-Glutamine + H2CO3 => 2 ADP + Phosphate + L-Glutamate + 2 H+ + Carbamoylphosphate in the cytosol. hydrogen-carbonate:L-glutamine amido-ligase (ADP-forming, carbamate-phosphorylating) (EC 6.3.5.5), encoded by 1414 and 1413.
- L-Aspartate + Carbamoylphosphate => Phosphate + H+ + N-Carbamoyl-L-aspartate in the cytosol. Carbamoyl-phosphate:L-aspartate carbamoyltransferase (EC 2.1.3.2), encoded by 406.
- H2O + CMP <=> ribose-5-phosphate + Cytosine in the cytosol. Cytidine-5'-monophosphate phosphoribohydrolase (EC 3.2.2.10), encoded by 961.
- H2O + H+ + Cytosine => NH3 + Uracil in the cytosol. Cytosine aminohydrolase (EC 3.5.4.1), no gene assigned.
- H2O + 2 H+ + 3-Ureidopropanoate => CO2 + NH3 + beta-Alanine in the cytosol. N-Carbamoyl-beta-alanine amidohydrolase (EC 3.5.1.6), no gene assigned.

Genes: 2105, 2695, 3386, 684, 849, 498, 2099, 3949, 3628, 775, 2788, 476, 2792, 928, 406, 723, 2404, 1414, 1413, 1669, 1839, 961, 2111, 2110, 980, 1761, 631, 3352, 3355, 3354, 3356, 3353